Model Exported from COBRA Toolbox (Chao-NNU/Pan-genome-sacle-metabolic-model-of-Aspergillus): genome-scale metabolic model of Aspergillus fumigatus
File Aspergillus_fumigatus_NRZ-2018-290.xml in the GitHub repository Chao-NNU/Pan-genome-sacle-metabolic-model-of-Aspergillus.

The model has 1783 reactions, 1333 metabolites and 538 genes. Metabolites by compartment: cytosol 682, extracellular 261, mitochondrion 210, peroxisome 97, endoplasmic reticulum 65, lipid particle 14, nucleus 4.
The model file names no subsystems; reactions are grouped by the subsystem or pathway that their identifiers have in BiGG, VMH, KEGG or MetaCyc, so a group may be only a fragment of its pathway.

Subsystems (reactions, genes):
- Reactions with no subsystem: 1102, 530
- Transport: 418, 12
- Exchange and demand reactions: 263, 0

Biomass reaction BIOMASS - artificial: 0.253 (1->3)-beta-D-glucan 1 g [cytosol] + 0.048 ash 1 g [cytosol] + 60 ATP(4-) [cytosol] + 0.0001 biotinate [cytosol] + 0.01 chitin 1 g [cytosol] + 0.0001 coenzyme A(4-) [cytosol] + 0.005 DNA 1 g [cytosol] + 0.0001 ferricytochrome c [cytosol] + 0.0001 ferrocytochrome c [cytosol] + 0.1 glycogen 1 g [cytosol] + 60 water [cytosol] + 0.07 mannan 1 g [cytosol] + 0.04 phospholipid 1 g [cytosol] + 0.4 protein [cytosol] + 0.0001 ubiquinone-6 [mitochondrion] + 0.0001 retinoate [cytosol] + 0.0001 riboflavin(1-) [cytosol] + 0.058 RNA 1 g [cytosol] + 0.001 sterol [endoplasmic reticulum] + 0.0001 (6S)-5,6,7,8-tetrahydrofolate [cytosol] + 0.0001 thiamine(+) triphosphate(4-) [cytosol] + 0.015 Trehalose 1 g [cytosol] => 60 ADP(3-) [cytosol] + biomass 1 gDCW [cytosol] + 60 H+ [cytosol] + 60 hydrogenphosphate [cytosol]